One subsystem of blankName (QuantitativeBiology/ai-hackathon-humangem), a genome-scale metabolic model of Homo sapiens: 20 reactions and 54 genes.

reaction | equation | compartment | EC | gene rule | PMID
L-tryptophan,tetrahydrobiopterin:oxygen oxidoreductase(5-hydroxylating) | O2 + tetrahydrobiopterin + tryptophan → 4alpha-hydroxytetrahydrobiopterin + 5-hydroxy-L-tryptophan | cytosol | 1.14.16.4 | TPH1 or TPH2 | -
5-Hydroxy-L-tryptophan decarboxy-lyase | 5-hydroxy-L-tryptophan + H+ → CO2 + serotonin | cytosol | 4.1.1.28 | DDC | 11513473
acetyl-CoA:aralkylamine N-acetyltransferase | acetyl-CoA + serotonin → CoA + H+ + N-acetyl-serotonin | cytosol | 2.3.1.87 | AANAT | -
S-adenosyl-L-homocysteine:N-acetylserotonin O-methyltransferase | N-acetyl-serotonin + SAM → H+ + melatonin + SAH | cytosol | 2.1.1.4 | ASMT | -
melatonin,NADPH---hemoprotein reductase:oxygen oxidoreductase | 6-hydroxymelatonin + H+ ⇌ hydroxide + melatonin | cytosol | 1.14.14.1 | CYP1B1 or CYP1A1 or CYP1A2 | 12044950
MAR04552 | hydroxide + melatonin ⇌ melatonin radical | cytosol | - | - | 12044950
MAR04553 | cyclic-3-hydroxymelatonin + H2O ⇌ hydroxide + melatonin radical | cytosol | - | - | 12044950
melatonin:oxygen 2,3-dioxygenase (indole-decyclizing) | melatonin + O2 → formyl-N-acetyl-5-methoxykynurenamine | cytosol | 1.13.11.52 | IDO1 or IDO2 | 12044950, 12044950
MAR04551 | 2 formyl-N-acetyl-5-methoxykynurenamine + H2O2 → CO2 + formate + H+ + 2 N-acetyl-5-methoxykynuramine | cytosol | - | - | 12044950
MAR04554 | 6-hydroxy-1,2,3,4-tetrahydro-beta-carboline + H2O ⇌ formaldehyde + serotonin | cytosol | - | - | 8891913
S-Adenosyl-L-methionine:amine N-methyltransferase | SAM + serotonin → H+ + N-methylserotonin + SAH | cytosol | 2.1.1.49 | INMT | -
S-Adenosyl-L-methionine:amine N-methyltransferase | N-methylserotonin + SAM ⇌ bufotenine + 2 H+ + SAH | cytosol | 2.1.1.49 | INMT | -
5-hydroxytryptamine:oxygen 2,3-dioxygenase (indole-decyclizing) | O2 + serotonin → formyl-5-hydroxykynurenamine | cytosol | 1.13.11.52 | IDO1 or IDO2 | -
5-Hydroxytryptamine:oxygen oxidoreductase(deaminating)(flavin-containing) | H2O + O2 + serotonin → 5-hydroxyindoleacetaldehyde + H+ + H2O2 + NH3 | cytosol | 1.4.3.4 | MAOB or MAOA | -
5-Hydroxyindoleacetaldehyde:NAD+ oxidoreductase | 5-hydroxyindoleacetaldehyde + H2O + NAD+ → 5-hydroxyindoleacetate + 2 H+ + NADH | cytosol | 1.2.1.3 | ALDH3A2 or ALDH2 or ALDH1B1 or ALDH9A1 or ALDH7A1 | 8155713, 8605195
S-Adenosyl-L-methionine:N-acetylserotonin O-methyltransferase | 5-hydroxyindoleacetate + SAM → 5-methoxyindoleacetate + H+ + SAH | cytosol | 2.1.1.4 | ASMT | -
5-hydroxyindoleacetaldehyde:oxygen oxidoreductase | 5-hydroxyindoleacetaldehyde + H2O + O2 → 5-hydroxyindoleacetate + H+ + H2O2 | cytosol | 1.2.3.1 | AOX1 | 11569919, 16143537
MAR04561 | 5-hydroxyindoleacetaldehyde + H+ + NADPH ⇌ 5-hydroxytryptophol + NADP+ | cytosol | 1.1.1.1 | ADHFE1 or ADH6 or ADH1A or ADH7 or ADH1B or ADH5 or ADH4 or ADH1C | 10336614, 10336614, 10336614
MAR04563 | 5-hydroxytryptophol + SAM → 5-methoxytryptophol + H+ + SAH | cytosol | 2.1.1.6 | COMT or LRRC51 | 7743212, 11821057
MAR04549 | 6-hydroxymelatonin-sulfate + H+ ⇌ 6-hydroxymelatonin + sulfite | cytosol | 2.8.2.- | NDST1 or UST or CHST10 or CHST8 or SULT4A1 or CHST5 or HS6ST1 or NDST4 or CHST4 or CHST7 or HS2ST1 or CHST9 or GAL3ST2 or NDST3 or NDST2 or HS6ST2 or SULT1B1 or CHST2 or GAL3ST3 or CHST6 or HS6ST3 or GAL3ST4 or SULT1C4 or SULT1C2 or SULT1A3 | -

Genes: TPH1, TPH2, DDC, AANAT, ASMT, CYP1B1, CYP1A1, CYP1A2, NDST1, UST, CHST10, CHST8, SULT4A1, CHST5, HS6ST1, NDST4, CHST4, CHST7, HS2ST1, CHST9, GAL3ST2, NDST3, NDST2, HS6ST2, SULT1B1, CHST2, GAL3ST3, CHST6, HS6ST3, GAL3ST4, SULT1C4, SULT1C2, SULT1A3, IDO1, IDO2, INMT, MAOB, MAOA, ALDH3A2, ALDH2, ALDH1B1, ALDH9A1, ALDH7A1, AOX1, ADHFE1, ADH6, ADH1A, ADH7, ADH1B, ADH5, ADH4, ADH1C, COMT, LRRC51

Subsystem: Serotonin and melatonin biosynthesis